Path2Models BMID000000140578: Biosynthesis of vancomycin group antibiotics
Organism: Mycobacterium sp. (strain Spyr1)
1 reaction and 3 genes.
The model assigns no subsystems; reactions are grouped by the KEGG pathway of their KEGG reaction, so a group may be only a fragment of its pathway. Arrows are two-way because the pipeline did not curate directions.

1. dTDPglucose 4,6-hydro-lyase (MNXR5009_i), EC 4.2.1.46
   H2O + dTDP-4-dehydro-6-deoxy-alpha-D-glucose ⇌ dTDP-alpha-D-glucose  (intracellular)
   Genes: Mspyr1_26240 or Mspyr1_40910 or Mspyr1_44250

Genes: Mspyr1_26240, Mspyr1_40910, Mspyr1_44250